One subsystem of The Consensus Genome-Scale Metabolic Model of Yeast (hongzhonglu/digital_cell_course), a genome-scale metabolic model of Saccharomyces cerevisiae S288C: 12 reactions and 7 genes.

reaction | equation | compartment | EC | gene rule | PMID
thiamin diphosphatase | 2 H2O + TDP -> H+ + 2 phosphate + thiamine | extracellular | 3.1.3.2 | PHO3 [YBR092C] | -
thiamin phosphatase | H2O + TMP -> phosphate + thiamine | extracellular | 3.1.3.2 | PHO3 [YBR092C] | -
thiamine diphosphokinase | ATP + thiamine -> AMP + H+ + TDP | cytoplasm | 2.7.6.2 | THI80 [YOR143C] | -
thiamine-diphosphate kinase | ATP + TDP -> ADP + thiamine(1+) triphosphate(4-) | cytoplasm | 2.7.6.2 | THI80 [YOR143C] | -
4-amino-5-hydroxymethyl-2-methylpyrimidine synthetase | 5'-phosphoribosyl-5-aminoimidazole -> 4-amino-5-hydroxymethyl-2-methylpyrimidine + glycolaldehyde + H+ + phosphate | cytoplasm | - | THI5 [YFL058W] | -
hydroxymethylpyrimidine kinase (ATP) | 4-amino-5-hydroxymethyl-2-methylpyrimidine + ATP -> 4-amino-2-methyl-5-phosphomethylpyrimidine + ADP + H+ | cytoplasm | 2.7.1.49, 2.7.4.7 | THI20 [YOL055C] or THI21 [YPL258C] or THI22 [YPR121W] | -
phosphomethylpyrimidine kinase | 4-amino-2-methyl-5-phosphomethylpyrimidine + ATP -> 4-amino-2-methyl-5-diphosphomethylpyrimidine + ADP | cytoplasm | 2.7.1.49, 2.7.4.7 | THI20 [YOL055C] or THI21 [YPL258C] or THI22 [YPR121W] | 10383756
thiamine-phosphate diphosphorylase | 4-amino-2-methyl-5-diphosphomethylpyrimidine + 4-methyl-5-(2-phosphonooxyethyl)thiazole + H+ -> diphosphate + TMP | cytoplasm | 2.5.1.3, 2.7.1.50 | THI6 [YPL214C] | -
thiamine-phosphate kinase | ATP + TMP -> ADP + TDP | cytoplasm | - | - | -
thiaminase | H2O + thiamine -> 4-amino-5-hydroxymethyl-2-methylpyrimidine + 5-(2-hydroxyethyl)-4-methylthiazole + H+ | cytoplasm | - | - | -
thiazole phosphate synthesis (ribose 5-phosphate) | H+ + L-cysteine + L-glycine + O-acetyl-L-homoserine + ribose-5-phosphate -> 4-methyl-5-(2-phosphonooxyethyl)thiazole + acetate + ammonium + CO2 + gamma-aminobutyrate + 3 H2O + pyruvate | cytoplasm | - | - | -
thiazole phosphate synthesis (xylulose 5-phosphate) | D-xylulose 5-phosphate + H+ + L-cysteine + L-glycine + O-acetyl-L-homoserine -> 4-methyl-5-(2-phosphonooxyethyl)thiazole + acetate + ammonium + CO2 + gamma-aminobutyrate + 3 H2O + pyruvate | cytoplasm | - | - | -

Subsystem: Thiamine metabolism